One subsystem of reduced_model_S19 (LewisLabUCSD/iCHO3K), a genome-scale metabolic model of an organism or community that the file does not name: 37 reactions and 33 genes.

1. ATP/AMP transport, peroxisomal
   atp c10h12n5o13p3 [cytosol] + amp c10h12n5o7p [peroxisome] <-> amp c10h12n5o7p [cytosol] + atp c10h12n5o13p3 [peroxisome]
   Genes: Slc25a17

2. Adenosine 5-monophosphate phosphohydrolase (mitochondrial), EC 3.1.3.5
   h2o + amp c10h12n5o7p -> phosphate + adenosine  (mitochondrion)
   Genes: Nt5c2 or Nt5c1a or Nt5c3a or Nt5c or Nt5e or Nt5c1b or Nt5m

3. 2',3'-Cyclic AMP 3'-nucleotidohydrolase (lysosomal)
   h2o + 2',3'-Cyclic AMP -> H+ + 3'-amp(2-)  (lysosome)
   Genes: Cnp

4. 3'-nucleotidase (AMP), lysosome, EC 3.1.3.6
   h2o + 3'-amp(2-) -> phosphate + adenosine  (lysosome)
   Genes: Acp2 or Acp3 or Acp6 or Acp5 or Acp4

5. Adenosine deaminase, EC 3.5.4.4
   H+ + h2o + adenosine -> ammonium + inosine  (cytosol)
   Genes: Ada

6. purine-nucleoside phosphorylase (Inosine), EC 2.4.2.1, 2.4.2.15
   phosphate + inosine <-> alpha-d-ribose 1-phosphate + hypoxanthine  (cytosol)
   Genes: Pnp

7. purine-nucleoside phosphorylase (Deoxyinosine), EC 2.4.2.1, 2.4.2.4
   phosphate + deoxyinosine <-> 2-deoxy-d-ribose 1-phosphate + hypoxanthine  (cytosol)
   Genes: Pnp

8. purine-nucleoside phosphorylase (Deoxyadenosine), EC 2.4.2.1
   phosphate + deoxyadenosine <-> adenine + 2-deoxy-d-ribose 1-phosphate  (cytosol)
   Genes: Pnp

9. purine-nucleoside phosphorylase (Deoxyguanosine), EC 2.4.2.1, 2.4.2.4
   phosphate + deoxyguanosine <-> 2-deoxy-d-ribose 1-phosphate + guanine  (cytosol)
   Genes: Pnp

10. purine-nucleoside phosphorylase (Guanosine), EC 2.4.2.1, 2.4.2.15
   phosphate + guanosine <-> alpha-d-ribose 1-phosphate + guanine  (cytosol)
   Genes: Pnp

11. xanthine oxidase (hypoxanthine), EC 1.17.3.2
   h2o + o2 + hypoxanthine -> hydrogen peroxide + xanthine  (cytosol)
   Genes: Xdh

12. xanthine dehydrogenase, EC 1.17.1.4
   h2o + NAD+ + xanthine -> H+ + NADH + urate c5h4n4o3  (cytosol)
   Genes: Xdh

13. RE2888
   hydrogen peroxide + urate c5h4n4o3 <-> urea ch4n2o + alloxan  (cytosol)
   Genes: Tpo or Prdx6

14. xanthine  oxidase, EC 1.17.3.2
   h2o + o2 + xanthine -> hydrogen peroxide + urate c5h4n4o3  (cytosol)
   Genes: Xdh

15. Adenosine deaminase, extracellular, EC 3.5.4.4
   H+ + h2o + adenosine -> ammonium + inosine  (extracellular space)
   Genes: Ada

16. glutamine phosphoribosyldiphosphate amidotransferase, EC 2.4.2.14
   h2o + l-glutamine + 5-phospho-alpha-d-ribose 1-diphosphate -> diphosphate + l-glutamate(1-) + 5-phospho-beta-d-ribosylamine  (cytosol)
   Genes: Ppat

17. phosphoribosylglycinamide synthase, EC 6.3.4.13
   atp c10h12n5o13p3 + glycine + 5-phospho-beta-d-ribosylamine -> H+ + phosphate + adp c10h12n5o10p2 + n1-(5-phospho-d-ribosyl)glycinamide  (cytosol)
   Genes: Gart

18. phosphoribosylglycinamide formyltransferase, EC 2.1.2.2
   10-formyltetrahydrofolate + n1-(5-phospho-d-ribosyl)glycinamide -> H+ + 5,6,7,8-tetrahydrofolate + n2-formyl-n1-(5-phospho-d-ribosyl)glycinamide  (cytosol)
   Genes: Gart

19. phosphoribosylformylglycinamidine synthase, EC 6.3.5.3
   atp c10h12n5o13p3 + h2o + l-glutamine + n2-formyl-n1-(5-phospho-d-ribosyl)glycinamide -> H+ + l-glutamate(1-) + phosphate + adp c10h12n5o10p2 + 2-(formamido)-n1-(5-phospho-d-ribosyl)acetamidine  (cytosol)
   Genes: Pfas

20. 2-(Formamido)-N1-(5-phosphoribosyl)acetamidine cyclo-ligase (ADP-forming) Purine metabolism EC:6.3.3.1
   atp c10h12n5o13p3 + 2-(formamido)-n1-(5-phospho-d-ribosyl)acetamidine -> 2 H+ + phosphate + adp c10h12n5o10p2 + 5-amino-1-(5-phospho-d-ribosyl)imidazole  (cytosol)
   Genes: Gart

21. phosphoribosylaminoimidazole carboxylase, EC 4.1.1.21
   co2 + 5-amino-1-(5-phospho-d-ribosyl)imidazole <-> H+ + 5-amino-1-(5-phospho-d-ribosyl)imidazole-4-carboxylate  (cytosol)
   Genes: Paics

22. phosphoribosylaminoimidazolesuccinocarboxamide synthase
   l-aspartate(1-) + atp c10h12n5o13p3 + 5-amino-1-(5-phospho-d-ribosyl)imidazole-4-carboxylate <-> H+ + phosphate + adp c10h12n5o10p2 + (s)-2-[5-amino-1-(5-phospho-d-ribosyl)imidazole-4-carboxamido]succinate  (cytosol)
   Genes: Paics

23. adenylosuccinate lyase
   (s)-2-[5-amino-1-(5-phospho-d-ribosyl)imidazole-4-carboxamido]succinate -> fumarate + 5-amino-1-(5-phospho-d-ribosyl)imidazole-4-carboxamide  (cytosol)
   Genes: Adsl

24. phosphoribosylaminoimidazolecarboxamide formyltransferase, EC 2.1.2.3
   5-amino-1-(5-phospho-d-ribosyl)imidazole-4-carboxamide + 10-formyltetrahydrofolate <-> 5,6,7,8-tetrahydrofolate + 5-formamido-1-(5-phospho-d-ribosyl)imidazole-4-carboxamide  (cytosol)
   Genes: Atic

25. IMP cyclohydrolase, EC 2.1.2.3, 3.5.4.10
   5-formamido-1-(5-phospho-d-ribosyl)imidazole-4-carboxamide -> h2o + imp c10h11n4o8p  (cytosol)
   Genes: Atic

26. 5'-nucleotidase (IMP), EC 3.1.3.5, 3.1.3.99
   h2o + imp c10h11n4o8p -> phosphate + inosine  (cytosol)
   Genes: Nt5c2 or Nt5c1b or Nt5c1a or Nt5c3a or Nt5e

27. NADH:Guanosine-5-Phosphate Oxidoreductase (Deaminating)
   ammonium + NADP+ + imp c10h11n4o8p <-> 2 H+ + NADPH + gmp c10h12n5o8p  (cytosol)
   Genes: Gmpr2 or Gmpr

28. 5'-nucleotidase (dAMP), lysosome, EC 3.1.3.5, 3.1.3.89
   h2o + damp(2-) -> phosphate + 2-deoxyadenosine  (lysosome)
   Genes: Acp2 or Acp3 or Acp6 or Acp5

29. 5'-nucleotidase (AMP), lysosome, EC 3.1.3.5
   h2o + amp c10h12n5o7p -> phosphate + adenosine  (lysosome)
   Genes: Acp2 or Acp3 or Acp6 or Acp5

30. 5'-nucleotidase (dGMP), lysosomal, EC 3.1.3.5, 3.1.3.89
   h2o + DGMP -> phosphate + deoxyguanosine  (lysosome)
   Genes: Acp2 or Acp3 or Acp6 or Acp5

31. 5'-nucleotidase (GMP), lysosome, EC 3.1.3.5
   h2o + gmp c10h12n5o8p -> phosphate + guanosine  (lysosome)
   Genes: Acp2 or Acp3 or Acp6 or Acp5

32. Pyrophosphate phosphohydrolase EC:3.6.1.1
   h2o + diphosphate -> H+ + 2 phosphate  (peroxisome)
   Genes: Ppa1 or Lhpp or LOC100756805

33. AMP:pyrophosphate phosphoribosyltransferase Purine metabolism EC:2.4.2.7, EC 2.4.2.8
   diphosphate + amp c10h12n5o7p <-> adenine + 5-phospho-alpha-d-ribose 1-diphosphate  (extracellular space)
   Genes: Hprt1 and Aprt

34. Guanosine 5-triphosphate pyrophosphohydrolase Purine metabolism EC:3.6.1.19
   h2o + gtp c10h12n5o14p3 -> H+ + diphosphate + gmp c10h12n5o8p  (cytosol)
   Genes: Itpa

35. xanthine oxidase, EC 1.17.3.2
   h2o + o2 + hypoxanthine -> hydrogen peroxide + xanthine  (peroxisome)
   Genes: Xdh

36. xanthine dehydrogenase, peroxisomal, EC 1.17.1.4
   h2o + NAD+ + xanthine -> H+ + NADH + urate c5h4n4o3  (peroxisome)
   Genes: Xdh

37. xanthine oxidase,peroxisomal, EC 1.17.3.2
   h2o + o2 + xanthine -> hydrogen peroxide + urate c5h4n4o3  (peroxisome)
   Genes: Xdh

Genes: Slc25a17, Gart, Nt5c2, Nt5c1a, Nt5c3a, Nt5c, Nt5e, Nt5c1b, Nt5m, Cnp, Acp2, Acp3, Acp6, Acp5, Acp4, Ada, Adsl, Atic, Paics, Ppat, Pfas, Pnp, Ppa1, Lhpp, LOC100756805, Hprt1, Aprt, Itpa, Gmpr2, Gmpr, Tpo, Prdx6, Xdh

Subsystem: PURINE METABOLISM